Pathway: Phosphotransferase system (PTS) - Curtobacterium flaccumfaciens AGQB46
KEGG pathway cpoi02060
Organism: Curtobacterium flaccumfaciens AGQB46 (Prokaryotes > Bacteria > Actinomycetota > Curtobacterium)
Projected from a reference pathway through KEGG orthologs, so not all of it need apply to this organism.
Only part of this genome's gene assignments is listed here.
Class: Environmental Information Processing > Membrane transport

The phosphoenolpyruvate (PEP)-dependent phosphotransferase system (PTS) is a major mechanism used by bacteria for uptake of carbohydrates, particularly hexoses, hexitols, and disaccharides, where the source of energy is from PEP. The PTS consists of two general components, enzyme I (EI) and histidine phosphocarrier protein (HPr), and of membrane-bound sugar specific permeases (enzymes II). Each enzyme II (EII) complex consists of one or two hydrophobic integral membrane domains (domains C and D) and two hydrophilic domains (domains A and B). EII complexes may exist as distinct proteins or as a single multidomain protein. The PTS catalyzes the uptake of carbohydrates and their conversion into their respective phosphoesters during transport. There are four successive phosphoryl transfers in the PTS. Initial autophosphorylation of EI, using PEP as a substrate, is followed by transfer of the phosphoryl group from EI to HPr. EIIA catalyzes the self-phosphoryl transfer from HPr after which the phosphoryl group is transferred to histidine or cysteine residues of EIIB. The sugar is transported through the membrane-bound EIIC and is phosphorylated by the appropriate sugar-specific EIIB.

## Interactions and regulation (reference wiring, genes placed by orthology)
Key: -> activation, -| inhibition, => induced expression, =| repressed expression, --- binding, -+- dissociation, ..> indirect effect, -/- lost interaction, ... state change.
ptsP -> OE229_14330 [ptsH] (phosphorylation)
OE229_14330 [ptsH] -> OE229_14310 [cmtB] (phosphorylation)
OE229_14310 [cmtB] is linked to D-Mannitol 1-phosphate (relation type not given)
Mannitol is linked to OE229_14310 [cmtB] (relation type not given)

## Genes
OE229_14330: HPr family phosphocarrier protein [K02784]
OE229_14310: PTS sugar transporter subunit IIA [K02798; EC 2.7.1.197]
ptsP (OE229_14320): phosphoenolpyruvate-protein phosphotransferase (PTS system enzyme I) [K08483; EC 2.7.3.9]
